Alkane metabolism in Yarrowia lipolytica
Subsystem of Genome-scale model of Yarrowia lipolytica W29 (yhong075-sketch/iyali26_gem), a genome-scale metabolic model of Yarrowia lipolytica. It holds 12 reactions and 17 genes.

- H+_p+1 + NADPH + oxygen + decane <=> H2O + NADP(+)_C21H28N7O17P3 + decanol in the cytoplasm. alkane oxidase (C10), encoded by COBRAProtein940 or YALI1_B18311g.
- H2O + 2 NAD + decanol <=> 2 H+_p+1 + 2 NADH + decanal in the cytoplasm. long-chain alcohol dehydrogenase (C10) (EC 1.1.1.92, 1.1.1.1, 1.1.1.284), encoded by YALI1_F13170g or YALI1_D33961g or COBRAProtein942 or YALI1_A16292g or YALI1_E19014g or YALI1_D02444g or COBRAProtein119 or COBRAProtein122.
- H+_p+1 + NADPH + oxygen + dodecane <=> H2O + NADP(+)_C21H28N7O17P3 + dodecanol in the cytoplasm. alkane oxidase (C12), encoded by YALI1_B02833g or YALI1_B18311g.
- H2O + 2 NAD + dodecanol <=> 2 H+_p+1 + 2 NADH + dodecanal in the cytoplasm. long-chain alcohol dehydrogenase (C12) (EC 1.1.1.92, 1.1.1.1, 1.1.1.284), encoded by YALI1_F13170g or YALI1_D33961g or COBRAProtein942 or YALI1_A16292g or YALI1_E19014g or YALI1_D02444g or COBRAProtein119 or COBRAProtein122.
- H+_p+1 + NADPH + oxygen + hexadecane <=> H2O + NADP(+)_C21H28N7O17P3 + hexadecanol in the cytoplasm. alkane oxidase (C16), encoded by YALI1_B02833g or YALI1_B18311g or YALI1_F02132g.
- NAD + hexadecanol <=> H+_p+1 + NADH + hexadecanal in the cytoplasm. long-chain alcohol dehydrogenase (C16) (EC 1.1.1.92, 1.1.1.1, 1.1.1.284), encoded by YALI1_F13170g or YALI1_D33961g or COBRAProtein942 or YALI1_A16292g or YALI1_E19014g or YALI1_D02444g or COBRAProtein119 or COBRAProtein122.
- H2O + NADP(+)_C21H28N7O17P3 + hexadecanal => H+_p+1 + NADPH + palmitate in the cytoplasm. long-chain aldehyde dehydrogenase (C16) (EC 1.2.1.48, 1.1.1.1, 1.1.1.284), encoded by (YALI1_B02194g and YALI1_E18480g and COBRAProtein947 and YALI1_F31215g) or YALI1_F13170g or YALI1_D33961g or COBRAProtein942 or YALI1_A16292g or YALI1_E19014g or YALI1_D02444g or COBRAProtein119 or COBRAProtein122.
- oxygen + hexadecanol => hydrogen peroxide + hexadecanal in the cytoplasm. long-chain alcohol oxidase (C16) (EC 1.1.3.20, 1.1.3.13), encoded by YALI1_B18572g.
- H2O + NAD + dodecanal => NADH + laurate in the cytoplasm. long-chain aldehyde dehydrogenase (C12) (EC 1.2.1.48, 1.1.1.1, 1.1.1.284), encoded by (YALI1_B02194g and YALI1_E18480g and COBRAProtein947 and YALI1_F31215g) or YALI1_F13170g or YALI1_D33961g or COBRAProtein942 or YALI1_A16292g or YALI1_E19014g or YALI1_D02444g or COBRAProtein119 or COBRAProtein122.
- oxygen + dodecanol => hydrogen peroxide + dodecanal in the cytoplasm. long-chain alcohol oxidase (C12) (EC 1.1.3.20, 1.1.3.13), encoded by YALI1_B18572g.
- H2O + NAD + decanal => NADH + decanoate in the cytoplasm. long-chain aldehyde dehydrogenase (C10) (EC 1.2.1.48, 1.1.1.1, 1.1.1.284), encoded by (YALI1_B02194g and YALI1_E18480g and COBRAProtein947 and YALI1_F31215g) or YALI1_F13170g or YALI1_D33961g or COBRAProtein942 or YALI1_A16292g or YALI1_E19014g or YALI1_D02444g or COBRAProtein119 or COBRAProtein122.
- oxygen + decanol => hydrogen peroxide + decanal in the cytoplasm. long-chain alcohol oxidase (C10) (EC 1.1.3.20, 1.1.3.13), encoded by YALI1_B18572g.